5-aminoimidazole ribonucleotide biosynthesis II in Gemmata massiliana
Subsystem of Gemmata_massiliana (AuReMe/HoloInteract), a genome-scale metabolic model of Gemmata massiliana. It holds 4 reactions and 5 genes.

1. phosphoribosylamine--glycine ligase
   5-phospho-β-D-ribosylamine + ATP + glycine -> H+ + ADP + phosphate + N1-(5-phospho-β-D-ribosyl)glycinamide  (cytosol)
   Genes: SOIL9_RS41570

2. phosphoribosylformylglycinamidine cyclo-ligase
   ATP + 2-(formamido)-N1-(5-phospho-β-D-ribosyl)acetamidine -> H+ + ADP + phosphate + 5-amino-1-(5-phospho-β-D-ribosyl)imidazole  (cytosol)
   Genes: SOIL9_RS31780

3. phosphoribosylformylglycinamidine synthase I
   N2-formyl-N1-(5-phospho-β-D-ribosyl)glycinamide + ATP + L-glutamine + H2O -> H+ + L-glutamate + ADP + phosphate + 2-(formamido)-N1-(5-phospho-β-D-ribosyl)acetamidine  (cytosol)
   Genes: (SOIL9_RS23535) or (SOIL9_RS25005)

4. amidophosphoribosyltransferase
   5-phospho-β-D-ribosylamine + diphosphate + L-glutamate <-> 5-phospho-α-D-ribose 1-diphosphate + L-glutamine + H2O  (cytosol)
   Genes: SOIL9_RS37385

Genes: SOIL9_RS31780, SOIL9_RS23535, SOIL9_RS25005, SOIL9_RS41570, SOIL9_RS37385